Starch and sucrose metabolism in Mobiluncus holmesii ATCC 35242
Subsystem of 887899.3 (emmamglass/ProbioticsAndWomensHealth), a genome-scale metabolic model of Mobiluncus holmesii ATCC 35242. It holds 6 reactions and 8 genes.
The model file names no subsystems; reactions are grouped by the subsystem or pathway that their identifiers have in BiGG, VMH, KEGG or MetaCyc, so a group may be only a fragment of its pathway.
Gene identifiers with a prefix, such as deo:CAY53_10930, appear to be sequence matches in KEGG and can belong to other species.

reaction | equation | compartment | EC | gene rule | PMID
rxn38824_c: UDP glucuronic epimerase | UDPglucuronate ⇌ UDPgalacturonate | cytosol | 5.1.3.6 | deo:CAY53_10930 | -
rxn31426_c: 1,4-alpha-D-Glucan:orthophosphate alpha-D-glucosyltransferase | Amylose + Glucose-1-phosphate ⇌ Starch + Phosphate | cytosol | 2.4.1.1 | let:O77CONTIG1_04657 or mcu:HMPREF0573_10190 or mcu:HMPREF0573_11112 | -
rxn01967_c: beta-D-Glucose 1-phosphate 1,6-phosphomutase | beta-D-Glucose 1-phosphate ⇌ beta-D-Glucose 6-phosphate | cytosol | 5.4.2.6 | aarg:Aargi30884_05980 | -
rxn19776_c: Adenosine Diphosphate Glucose Pyrophosphorylase | ATP + Glucose-1-phosphate → ADPglucose + PPi | cytosol | 2.7.7.27 | mcu:HMPREF0573_11586 | -
rxn15226_c: Maltose alpha-D-glucosylmutase | Maltose ⇌ TRHL | cytosol | 5.4.99.16 | mcu:HMPREF0573_10268 | -
rxn38344_c: Hexokinase | FRUCTOSE + ATP ⇌ ADP + H+ + 6-O-phosphonato-beta-D-fructofuranose | cytosol | 2.7.1.1, 2.7.1.4 | mcu:HMPREF0573_11505 | -